# Cardiolipin Biosynthesis CL(a-13:0/i-24:0/i-12:0/a-25:0) (SMP0048912, PW049820)

Organism: Homo sapiens
Category: Disease

## Description
Cardiolipin (CL) is an important component of the inner mitochondrial membrane where it constitutes about 20% of the total lipid composition. It is essential for the optimal function of numerous enzymes that are involved in mitochondrial energy metabolism. (Wikipedia) Cardiolipin biosynthesis occurs mainly in the mitochondria, but there also exists an alternative synthesis route for CDP-diacylglycerol that takes place in the endoplasmic reticulum. This second route may supplement this pathway. All membrane-localized enzymes are coloured dark green in the image. First, dihydroxyacetone phosphate (or glycerone phosphate) from glycolysis is used by the cytosolic enzyme glycerol-3-phosphate dehydrogenase [NAD(+)] to synthesize sn-glycerol 3-phosphate. Second, the mitochondrial outer membrane enzyme glycerol-3-phosphate acyltransferase esterifies an acyl-group to the sn-1 position of sn-glycerol 3-phosphate to form 1-acyl-sn-glycerol 3-phosphate (lysophosphatidic acid or LPA). Third, the enzyme 1-acyl-sn-glycerol-3-phosphate acyltransferase converts LPA into phosphatidic acid (PA or 1,2-diacyl-sn-glycerol 3-phosphate) by esterifying an acyl-group to the sn-2 position of the glycerol backbone. PA is then transferred to the inner mitochondrial membrane to continue cardiolipin synthesis. Fourth, magnesium-dependent phosphatidate cytidylyltransferase catalyzes the conversion of PA into CDP-diacylglycerol. Fifth, CDP-diacylglycerol--glycerol-3-phosphate 3-phosphatidyltransferase synthesizes phosphatidylglycerophosphate (PGP). Sixth, phosphatidylglycerophosphatase and protein-tyrosine phosphatase dephosphorylates PGP to form phosphatidylglycerol (PG). Last, cardiolipin synthase catalyzes the synthesis of cardiolipin by transferring a phosphatidyl group from a second CDP-diacylglycerol to PG. It requires a divalent metal cation cofactor. Newly synthesized cardiolipins undergo remodeling, a process carried out by the enzyme tafazzin. A mutated tafazzin gene disrupts this post-synthetic remodeling and causes Barth syndrome (BTHS), an X-linked human disease (PMID: 16973164). BTHS patients seem to lack acyl specificity and consequently, many potential cardiolipin species can exist (PMID: 16226238).

## Reactions
1. NADH + Dihydroxyacetone phosphate + Hydrogen Ion => NAD + Glycerol 3-phosphate; catalyst: Glycerol-3-phosphate dehydrogenase [NAD(+)], cytoplasmic (GPD1)
2. Anteisotridecanoyl-CoA + Glycerol 3-phosphate => Coenzyme A + LPA(a-13:0/0:0); catalyst: Glycerol-3-phosphate acyltransferase 1, mitochondrial (GPAM)
3. Isotetracosanoyl-CoA + LPA(a-13:0/0:0) => Coenzyme A + PA(a-13:0/i-24:0); catalyst: 1-acyl-sn-glycerol-3-phosphate acyltransferase epsilon (AGPAT5)
4. PA(a-13:0/i-24:0) + Cytidine triphosphate => CDP-DG(a-13:0/i-24:0) + Pyrophosphate; catalyst: Phosphatidate cytidylyltransferase 2 (CDS2); EC 2.7.7.41
5. CDP-DG(a-13:0/i-24:0) + Glycerol 3-phosphate => Cytidine monophosphate + PGP(a-13:0/i-24:0); catalyst: CDP-diacylglycerol--glycerol-3-phosphate 3-phosphatidyltransferase, mitochondrial (PGS1); EC 2.7.8.5
6. Water + PGP(a-13:0/i-24:0) => PG(a-13:0/i-24:0) + Phosphate; catalyst: Phosphatidylglycerophosphatase and protein-tyrosine phosphatase 1 (PTPMT1)
7. CDP-DG(i-12:0/a-25:0) + PG(a-13:0/i-24:0) => Cytidine monophosphate + CL(a-13:0/i-24:0/i-12:0/a-25:0); catalyst: Cardiolipin synthase (CRLS1)

## Linked pathways
Glycolysis via Dihydroxyacetone phosphate

## Proteins
Phosphatidate cytidylyltransferase 2 (CDS2, O95674); Cardiolipin synthase (CRLS1, Q9UJA2); CDP-diacylglycerol--glycerol-3-phosphate 3-phosphatidyltransferase, mitochondrial (PGS1, Q32NB8); Glycerol-3-phosphate acyltransferase 1, mitochondrial (GPAM, Q9HCL2); Glycerol-3-phosphate dehydrogenase [NAD(+)], cytoplasmic (GPD1, P21695); Phosphatidylglycerophosphatase and protein-tyrosine phosphatase 1 (PTPMT1, Q8WUK0); 1-acyl-sn-glycerol-3-phosphate acyltransferase epsilon (AGPAT5, Q9NUQ2)

## Metabolites
Anteisotridecanoyl-CoA; CDP-DG(a-13:0/i-24:0); CDP-DG(i-12:0/a-25:0); CL(a-13:0/i-24:0/i-12:0/a-25:0); Coenzyme A; Cytidine monophosphate; Cytidine triphosphate; Dihydroxyacetone phosphate; Glycerol 3-phosphate; Hydrogen Ion; Isotetracosanoyl-CoA; LPA(a-13:0/0:0); NAD; NADH; PA(a-13:0/i-24:0); PG(a-13:0/i-24:0); PGP(a-13:0/i-24:0); Phosphate; Pyrophosphate; Water

## References
PMID 16678169, PMID 21173190, PMID 22409430, PMID 18238778, PMID 16460752, PMID 24549054, PMID 7772607, PMID 14702039, PMID 17974005